Thiamine metabolism in Lactiplantibacillus plantarum
Subsystem of Lactobacillus plantarum strain NAB2 (Tjmoutinho/Lactobacillus), a genome-scale metabolic model of Lactiplantibacillus plantarum. It holds 8 reactions and 8 genes.
The model file names no subsystems; reactions are grouped by the subsystem or pathway that their identifiers have in BiGG, VMH, KEGG or MetaCyc, so a group may be only a fragment of its pathway.

reaction | equation | compartment | EC | gene rule | PMID
rxn00440_c: ATP:thiamine diphosphotransferase | ATP + Thiamin <=> AMP + TPP + H+ | cytosol | 2.7.6.2 | 1590_._200_._peg_._805 | -
rxn00438_c: ATP:thiamin-phosphate phosphotransferase | ATP + H+ + Thiamine phosphate <=> ADP + TPP | cytosol | 2.7.4.16 | 1590_._200_._peg_._696 | -
rxn01537_c: Thiamin hydrolase | H2O + Thiamin => H+ + Toxopyrimidine + 4-Methyl-5--2-hydroxyethyl-thiazole | cytosol | 3.5.99.2 | 1590_._200_._peg_._1654 | -
rxn02484_c: ATP:4-amino-5-hydroxymethyl-2-methylpyrimidine 5-phosphotransferase | ATP + Toxopyrimidine <=> ADP + H+ + 4-Amino-5-phosphomethyl-2-methylpyrimidine | cytosol | 2.7.1.49 | 1590_._200_._peg_._2674 or 1590_._200_._peg_._2675 | -
rxn03108_c: ATP:4-amino-2-methyl-5-phosphomethylpyrimidine phosphotransferase | ATP + H+ + 4-Amino-5-phosphomethyl-2-methylpyrimidine <=> ADP + 4-Amino-2-methyl-5-diphosphomethylpyrimidine | cytosol | 2.7.4.7 | 1590_._200_._peg_._2674 or 1590_._200_._peg_._2675 | -
rxn02305_c: 2-methyl-4-amino-5-hydroxymethylpyrimidine-diphosphate:4-methyl-5-(2-phosphoethyl)-thiazole 2-methyl-4-aminopyridine-5-methenyltransferase | 4-Methyl-5--2-phosphoethyl-thiazole + 4-Amino-2-methyl-5-diphosphomethylpyrimidine <=> PPi + Thiamine phosphate | cytosol | 2.5.1.3 | 1590_._200_._peg_._2676 | -
rxn03075_c: ATP:4-methyl-5-(2-hydroxyethyl)-thiazole 2-phosphotransferase | ATP + 4-Methyl-5--2-hydroxyethyl-thiazole <=> ADP + H+ + 4-Methyl-5--2-phosphoethyl-thiazole | cytosol | 2.7.1.50 | 1590_._200_._peg_._2673 | -
rxn03909_c: 1-Deoxy-D-xylulose-5-phosphate pyruvate-lyase (carboxylating) | Pyruvate + H+ + Glyceraldehyde3-phosphate => CO2 + 1-deoxy-D-xylulose5-phosphate | cytosol | 2.2.1.7 | 1590_._200_._peg_._3319 | -